Valine, leucine and isoleucine biosynthesis - Streptococcus suis T15
KEGG pathway ssui00290
Organism: Streptococcus suis T15 (Prokaryotes > Bacteria > Bacilli > Streptococcus)
Projected from a reference pathway through KEGG orthologs, so not all of it need apply to this organism.
Class: Metabolism > Amino acid metabolism

[Valine/isoleucine biosynthesis, pyruvate => valine / 2-oxobutanoate => isoleucine (module M00019, complete in this genome)]
1. Pyruvate => (S)-2-Acetolactate. (S)-2-Acetolactate + CO2 <=> 2 Pyruvate (R00226, EC 2.2.1.6). Catalysed by acetolactate synthase I/II/III large subunit: T15_1947; acetolactate synthase I/III small subunit: ilvH (T15_1946).
2. (S)-2-Acetolactate <=> 3-Hydroxy-3-methyl-2-oxobutanoic acid (R05071, EC 1.1.1.86). Catalysed by ketol-acid reductoisomerase: ilvC (T15_1945).
3. 3-Hydroxy-3-methyl-2-oxobutanoic acid <=> (R)-2,3-Dihydroxy-3-methylbutanoate. (R)-2,3-Dihydroxy-3-methylbutanoate + NADP+ <=> 3-Hydroxy-3-methyl-2-oxobutanoic acid + NADPH + H+ (R04440, EC 1.1.1.86). Catalysed by ketol-acid reductoisomerase: ilvC.
  Alternative to steps 2-3: (S)-2-Acetolactate => (R)-2,3-Dihydroxy-3-methylbutanoate. (R)-2,3-Dihydroxy-3-methylbutanoate + NADP+ <=> (S)-2-Acetolactate + NADPH + H+ (R04439, EC 1.1.1.86). Catalysed by ketol-acid reductoisomerase: ilvC.
4. (R)-2,3-Dihydroxy-3-methylbutanoate => 3-Methyl-2-oxobutanoic acid. (R)-2,3-Dihydroxy-3-methylbutanoate <=> 3-Methyl-2-oxobutanoic acid + H2O (R04441, EC 4.2.1.9). Catalysed by dihydroxy-acid dehydratase: ilvD (T15_1953).
5. 3-Methyl-2-oxobutanoic acid => L-Valine. L-Valine + 2-Oxoglutarate <=> 3-Methyl-2-oxobutanoic acid + L-Glutamate (R01214, EC 2.6.1.42). Catalysed by branched-chain amino acid aminotransferase: ilvE (T15_1244).
6. New starting compound: 2-Oxobutanoate => (S)-2-Aceto-2-hydroxybutanoate. Pyruvate + 2-Oxobutanoate <=> (S)-2-Aceto-2-hydroxybutanoate + CO2 (R08648, EC 2.2.1.6). Catalysed by acetolactate synthase I/II/III large subunit: T15_1947; acetolactate synthase I/III small subunit: ilvH.
7. (S)-2-Aceto-2-hydroxybutanoate <=> (R)-3-Hydroxy-3-methyl-2-oxopentanoate (R05069, EC 1.1.1.86). Catalysed by ketol-acid reductoisomerase: ilvC.
8. (R)-3-Hydroxy-3-methyl-2-oxopentanoate <=> (R)-2,3-Dihydroxy-3-methylpentanoate. (R)-2,3-Dihydroxy-3-methylpentanoate + NADP+ <=> (R)-3-Hydroxy-3-methyl-2-oxopentanoate + NADPH + H+ (R05068, EC 1.1.1.86). Catalysed by ketol-acid reductoisomerase: ilvC.
9. (R)-2,3-Dihydroxy-3-methylpentanoate => (S)-3-Methyl-2-oxopentanoic acid. (R)-2,3-Dihydroxy-3-methylpentanoate <=> (S)-3-Methyl-2-oxopentanoic acid + H2O (R05070, EC 4.2.1.9). Catalysed by dihydroxy-acid dehydratase: ilvD.
10. (S)-3-Methyl-2-oxopentanoic acid => L-Isoleucine. L-Isoleucine + 2-Oxoglutarate <=> (S)-3-Methyl-2-oxopentanoic acid + L-Glutamate (R02199, EC 2.6.1.42). Catalysed by branched-chain amino acid aminotransferase: ilvE.

[Leucine biosynthesis, 2-oxoisovalerate => 2-oxoisocaproate (module M00432, complete in this genome)]
1. 3-Methyl-2-oxobutanoic acid + Acetyl-CoA => alpha-Isopropylmalate. alpha-Isopropylmalate + CoA <=> Acetyl-CoA + 3-Methyl-2-oxobutanoic acid + H2O (R01213, EC 2.3.3.13). Catalysed by 2-isopropylmalate synthase: leuA (T15_2022).
2. alpha-Isopropylmalate <=> (2R,3S)-3-Isopropylmalate. alpha-Isopropylmalate <=> 2-Isopropylmaleate + H2O (R03968, EC 4.2.1.33). Catalysed by 3-isopropylmalate/(R)-2-methylmalate dehydratase large subunit: leuC (T15_2020); 3-isopropylmalate/(R)-2-methylmalate dehydratase small subunit: leuD (T15_2019). Then: (2R,3S)-3-Isopropylmalate <=> 2-Isopropylmaleate + H2O (R04001, EC 4.2.1.33). Catalysed by 3-isopropylmalate/(R)-2-methylmalate dehydratase large subunit: leuC; 3-isopropylmalate/(R)-2-methylmalate dehydratase small subunit: leuD.
3. (2R,3S)-3-Isopropylmalate => 4-Methyl-2-oxopentanoate. (2R,3S)-3-Isopropylmalate + NAD+ <=> (2S)-2-Isopropyl-3-oxosuccinate + NADH + H+ (R04426, EC 1.1.1.85). Catalysed by 3-isopropylmalate dehydrogenase: leuB (T15_2021). Then: 4-Methyl-2-oxopentanoate + CO2 <=> (2S)-2-Isopropyl-3-oxosuccinate (R01652). Non-enzymatic.

[Isoleucine biosynthesis, pyruvate => 2-oxobutanoate (module M00535, partly present)]
1. Pyruvate => (R)-2-Methylmalate. Reaction R07399. No gene is listed for this step.
2. (R)-2-Methylmalate => 2-Methylmaleate. (R)-2-Methylmalate <=> 2-Methylmaleate + H2O (R03896, EC 4.2.1.35). Catalysed by 3-isopropylmalate/(R)-2-methylmalate dehydratase large subunit: leuC; 3-isopropylmalate/(R)-2-methylmalate dehydratase small subunit: leuD.
3. 2-Methylmaleate => D-erythro-3-Methylmalate. 2-Methylmaleate + H2O <=> D-erythro-3-Methylmalate (R03898, EC 4.2.1.35). Catalysed by 3-isopropylmalate/(R)-2-methylmalate dehydratase large subunit: leuC; 3-isopropylmalate/(R)-2-methylmalate dehydratase small subunit: leuD.
4. D-erythro-3-Methylmalate => 2-Oxobutanoate. 2-Oxobutanoate + CO2 + NADH + H+ <=> D-erythro-3-Methylmalate + NAD+ (R00994, EC 1.1.1.85). Catalysed by 3-isopropylmalate dehydrogenase: leuB.

[Further reactions]
  L-Threonine => 2-Oxobutanoate. L-Threonine <=> 2-Oxobutanoate + Ammonia (R00996, EC 4.3.1.19). Catalysed by threonine dehydratase: ilvA (T15_1944).
  3-Methyl-2-oxobutanoic acid <=> L-Valine. L-Valine + Pyruvate <=> 3-Methyl-2-oxobutanoic acid + L-Alanine (R01215, EC 2.6.1.66). Catalysed by alanine-synthesizing transaminase: alaA (T15_0353).
  L-Leucine <=> 4-Methyl-2-oxopentanoate. L-Leucine + 2-Oxoglutarate <=> 4-Methyl-2-oxopentanoate + L-Glutamate (R01090, EC 2.6.1.42). Catalysed by branched-chain amino acid aminotransferase: ilvE.

[Modules complete in this genome]
  Valine/isoleucine biosynthesis, pyruvate => valine / 2-oxobutanoate => isoleucine (M00019)
  Isoleucine biosynthesis, threonine => 2-oxobutanoate => isoleucine (M00570)
  Leucine biosynthesis, 2-oxoisovalerate => 2-oxoisocaproate (M00432)
